Gut microbiome atlas model msp_0154, a genome-scale metabolic model of Fusicatenibacter saccharivorans (metagenomic species pangenome msp_0154): subsystems with one or two reactions
The model file names no subsystems; reactions are grouped by the subsystem or pathway that their identifiers have in BiGG, VMH, KEGG or MetaCyc, so a group may be only a fragment of its pathway.

(aminomethyl)phosphonate degradation
1. Pyrophosphate phosphohydrolase, EC 3.6.1.1
   H2O + PPi -> 2 Phosphate + 2 H+  (cytosol)

pyruvate fermentation to acetate and lactate I
1. pyruvate:NAD+ 2-oxidoreductase (CoA-acetylating), EC 1.2.4.1, 1.8.1.4, 2.3.1.12, 1.2.1.51
   NAD + CoA + Pyruvate -> NADH + CO2 + Acetyl-CoA  (cytosol)

C5-Branched dibasic acid metabolism
1. L-threo-3-Methylaspartate carboxy-aminomethylmutase, EC 5.4.99.1
   L-threo-3-Methylaspartate <-> L-Glutamate  (cytosol)

glucose and glucose-1-phosphate degradation
1. D-Glucose-1-phosphate phosphohydrolase, EC 3.1.3.10
   H2O + Glucose-1-phosphate -> Phosphate + D-Glucose + H+  (cytosol)

Carbon fixation pathways in prokaryotes
1. (3S)-Citryl-CoA oxaloacetate-lyase, EC 4.1.3.34
   Acetyl-CoA + Oxaloacetate -> (3S)-Citryl-CoA  (cytosol)

Lysine degradation
1. L-Lysine carboxy-lyase, EC 4.1.1.18
   L-Lysine + H+ -> CO2 + Cadaverine  (cytosol)

beta-Alanine metabolism
1. L-Aspartate 1-carboxy-lyase, EC 4.1.1.11, 4.1.1.15
   L-Aspartate + H+ -> CO2 + beta-Alanine  (cytosol)

S-methyl-5-thio-alpha-D-ribose 1-phosphate degradation II
1. O-Acetyl-L-homoserine acetate-lyase (adding methanethiol), EC 2.5.1.49, 4.2.99.10
   MTTL + O-Acetyl-L-homoserine -> Acetate + L-Methionine + H+  (cytosol)

sorbitol biosynthesis II
1. D-Glucose:D-fructose oxidoreductase, EC 1.1.99.28
   D-Glucose + D-Fructose -> Gluconolactone + Sorbitol  (cytosol)

Carbon fixation in photosynthetic organisms
1. D-Fructose 6-phosphate:D-glyceraldehyde-3-phosphate glycolaldehyde, EC 2.2.1.1
   D-fructose-6-phosphate + Glyceraldehyde3-phosphate <-> D-Xylulose5-phosphate + D-Erythrose4-phosphate  (cytosol)
2. Sedoheptulose 1,7-bisphosphate D-glyceraldehyde-3-phosphate-lyase, EC 4.1.2.13
   Sedoheptulose 1,7-bisphosphate <-> Glycerone-phosphate + D-Erythrose4-phosphate  (cytosol)

Biotin metabolism
1. Biotin:CoA ligase (AMP-forming), EC 6.2.1.11, 6.3.4.9, 6.3.4.10, 6.3.4.11, 6.3.4.15
   PPi + Biotinyl-5-AMP -> ATP + H+ + BIOT  (cytosol)
2. Biotinyl-5'-AMP:apo-[carboxylase] ligase (AMP-forming), EC 6.3.4.9, 6.3.4.10, 6.3.4.11, 6.3.4.15
   Biotinyl-5-AMP + Apo-[carboxylase] -> AMP + Holo-[carboxylase]  (cytosol)

Fatty acid elongation
1. Palmitoyl-CoA hydrolase, EC 3.1.2.2, 3.1.2.22
   H2O + Palmitoyl-CoA -> CoA + H+ + Palmitate  (cytosol)

succinoglycan biosynthesis
1. UDP galactose:undecaprenyl-phosphate galactose phosphotransferase, EC 2.7.8.6
   UDP-galactose + Undecaprenylphosphate <-> UMP + alpha-D-Galactosyl-diphosphoundecaprenol  (cytosol)

L-idonate degradation
1. D-Gluconate:NAD+ 5-oxidoreductase, EC 1.1.1.69
   NADH + H+ + 5-Dehydrogluconate -> NAD + GLCN  (cytosol)
2. D-Gluconate:NADP+ 5-oxidoreductase, EC 1.1.1.69
   NADPH + H+ + 5-Dehydrogluconate -> NADP + GLCN  (cytosol)

sedoheptulose bisphosphate bypass
1. ATP:Sedoheptulose 7-phosphate 1-phosphotransferase, EC 2.7.1.11
   ATP + Sedoheptulose7-phosphate -> ADP + Sedoheptulose 1,7-bisphosphate  (cytosol)

L-lysine biosynthesis I
1. L-Aspartate-4-semialdehyde hydro-lyase (adding pyruvate and, EC 4.2.1.52
   Pyruvate + L-Aspartate4-semialdehyde -> 2 H2O + H+ + Dihydrodipicolinate  (cytosol)

Polyketide sugar unit biosynthesis
1. dTDP-4-amino-4,6-dideoxy-D-glucose:2-oxoglutarate aminotransferase, EC 2.6.1.33
   2-Oxoglutarate + dTDP-4-amino-4,6-dideoxy-D-glucose -> L-Glutamate + dTDP-4-oxo-6-deoxy-D-glucose  (cytosol)
2. dTDP-4-oxo-2,6-dideoxy-D-glucose:NADP+ 3-oxidoreductase, EC 1.1.1.-
   NADPH + H+ + dTDP-3,4-dioxo-2,6-dideoxy-D-glucose <-> NADP + dTDP-4-oxo-2,6-dideoxy-D-glucose  (cytosol)

glycocholate metabolism (bacteria)
1. 3alpha,7alpha,12alpha-Trihydroxy-5beta-cholanate:NAD+, EC 1.1.1.159
   NADH + H+ + 3alpha,12alpha-Dihydroxy-7-oxo-5beta-cholanate -> NAD + Cholate  (cytosol)

Fatty Acid Degradation
1. (S)-3-Hydroxybutanoyl-CoA hydro-lyase, EC 4.2.1.17
   (S)-3-Hydroxybutyryl-CoA <-> H2O + Crotonyl-CoA  (cytosol)
2. primary_alcohol:NAD+ oxidoreductase, EC 1.1.1.1, 1.1.1.71
   NADH + H+ + RCHO -> NAD + 1-Alcohol  (cytosol)

methylglyoxal degradation VI
1. (R)-Propane-1,2-diol:NAD+ oxidoreductase, EC 1.1.1.77
   NADH + H+ + D-Lactaldehyde -> NAD + (R)-1,2-Propanediol  (cytosol)

superpathway of seleno-compound metabolism
1. O3-Acetyl-L-serine acetate-lyase (adding hydrogen sulfide), EC 2.5.1.47
   O-Acetyl-L-serine + Selenide <-> Acetate + H+ + Selenocysteine  (cytosol)

D-Arginine and D-ornithine metabolism
1. D-threo-2,4-diaminopentanoate:NADP+ oxidoreductase(phosphorylating), EC 1.2.1.12, 1.4.1.12
   H2O + NADP + 2,4-Diaminopentanoate <-> NADPH + NH3 + H+ + 2-Amino-4-oxopentanoate  (cytosol)

enterobacterial common antigen biosynthesis
1. dTDP-4-amino-4,6-dideoxy-D-galactose:2-oxoglutarate aminotransferase, EC 2.6.1.59, 2.6.1.33
   2-Oxoglutarate + dTDP-4-amino-4,6-dideoxy-D-galactose -> L-Glutamate + dTDP-4-oxo-6-deoxy-D-glucose  (cytosol)

lactose degradation II
1. 3-Ketolactose galactohydrolase, EC 3.2.1.23
   H2O + 3-Ketolactose -> beta-D-Glucose + 3-Keto-beta-D-galactose  (cytosol)

Phenylpropanoid biosynthesis
1. beta-D-Glucosyl-2-coumarinate glucohydrolase, EC 3.2.1.21
   H2O + beta-D-Glucosyl-2-coumarinate -> D-Glucose + 2-Coumarinate  (cytosol)
2. S-adenosyl-L-methionine:caffeoyl-CoA 3-O-methyltransferase, EC 2.1.1.104
   S-Adenosyl-L-methionine + 5-Hydroxyferuloyl-CoA <-> S-Adenosyl-homocysteine + H+ + Sinapoyl-CoA  (cytosol)

Caprolactam degradation
1. 6-Hydroxyhexanoate:NADP+ oxidoreductase, EC 1.1.1.2
   NADPH + H+ + 6-Oxohexanoate -> NADP + 6-Hydroxyhexanoate  (cytosol)

Chlorocyclohexane and chlorobenzene degradation
1. Chloroacetic acid halidohydrolase, EC 3.8.1.2, 3.8.1.3
   H2O + Chloroacetic acid <-> H+ + Cl- + Glycolate  (cytosol)

poly(ribitol phosphate) wall teichoic acid biosynthesis I (B. subtilis)
1. UDP-N-acetyl-D-mannosamine:N-acetyl-beta-D-, EC 2.4.1.187
   UDP-N-acetyl-D-mannosamine + Undecaprenyl diphospho N-acetyl-glucosamine <-> UDP + N-Acetyl-beta-D-mannosaminyl-1,4-N-acetyl-D- glucosaminyldiphosphoundecaprenol  (cytosol)

Butirosin and neomycin biosynthesis
1. FMNH2:NAD+ oxidoreductase, EC 1.5.1.29
   NADH + FMN + H+ -> NAD + FMNH2  (cytosol)
2. FMNH2:NADP+ oxidoreductase, EC 1.5.1.29
   NADPH + FMN + H+ -> NADP + FMNH2  (cytosol)

Isoflavonoid biosynthesis
1. vestitone:NADP+ oxidoreductase, EC 1.3.1.45
   NADPH + H+ + 2'-Hydroformononetin <-> NADP + Vestitone  (cytosol)

Biosynthesis of ansamycins
1. sedoheptulose-7-phosphate:D-glyceraldehyde-3-phosphate, EC 2.2.1.1
   ribose-5-phosphate + Aminofructose 6-phosphate -> Sedoheptulose7-phosphate + Iminoerythrose 4-phosphate  (cytosol)

Bisphenol degradation
1. aryl-ester hydrolase, EC 3.1.1.2
   Acetate + Quinol -> H2O + 4-Hydroxyphenylacetate  (cytosol)

Naphthalene degradation
1. alcohol:NAD+ oxidoreductase, EC 1.1.1.1
   NADH + H+ + 1-Naphthaldehyde -> NAD + 1-Naphthalenemethanol  (cytosol)
2. alcohol:NAD+ oxidoreductase, EC 1.1.1.1
   NADH + H+ + 2-Naphthaldehyde -> NAD + (2-Naphthyl)methanol  (cytosol)

Metabolism of xenobiotics by cytochrome P450
1. 1,2-Dihydronaphthalene-1,2-diol dehydrogenase, EC 1.3.1.20
   NADP + 1,2-Dihydronaphthalene-1,2-diol -> NADPH + H+ + 1,2-Naphthalenediol  (cytosol)
2. Trichloroethanol:NAD+ oxidoreductase, EC 1.1.1.1
   NADH + H+ + Chloral hydrate -> H2O + NAD + Trichloroethanol  (cytosol)

colanic acid building blocks biosynthesis
1. rxn04865, EC 1.1.1.271
   GDP-4-dehydro-D-rhamnose <-> GDP-4-keto-6-L-deoxygalactose  (cytosol)

adenosylcobalamin biosynthesis II (aerobic)
1. S-adenosyl-L-methionine:precorrin-1 C-methyltransferase, EC 2.1.1.107
   S-Adenosyl-homocysteine + H+ + Precorrin 2 -> S-Adenosyl-L-methionine + Precorrin 1  (cytosol)
2. S-adenosyl-L-methionine:uroporphyrinogen-III C-methyltransferase, EC 2.1.1.107
   S-Adenosyl-homocysteine + H+ + Precorrin 1 -> S-Adenosyl-L-methionine + UroporphyrinogenIII  (cytosol)

glycine betaine biosynthesis IV (from glycine)
1. S-adenosyl-L-methionine:sarcosine N-methyltransferase, EC 2.1.1.156, 2.1.1.157
   S-Adenosyl-L-methionine + Sarcosine -> S-Adenosyl-homocysteine + H+ + Dimethylglycine  (cytosol)
2. S-adenosyl-L-methionine:N,N-dimethylglycine N-methyltransferase, EC 2.1.1.157
   S-Adenosyl-homocysteine + H+ + BET -> S-Adenosyl-L-methionine + Dimethylglycine  (cytosol)

long-chain fatty acid activation
1. fatty-acid--CoA ligase (tetradecanoate), EC 6.2.1.3
   ATP + CoA + H+ + Myristic acid -> PPi + AMP + Myristoyl-CoA  (cytosol)

N-Glycan biosynthesis
1. GDPmannose:dolichyl-phosphate O-beta-D-mannosyltransferase, EC 2.4.1.83
   GDP-mannose + Dolichyl phosphate <-> GDP + Dolichyl phosphate D-mannose  (cytosol)

S-adenosyl-L-methionine cycle I
1. S-(5-deoxy-D-ribos-5-yl)-L-homocysteine homocysteine-lyase, EC 4.4.1.21
   S-Ribosylhomocysteine -> Homocysteine + 4-5-dihydroxy-2-3-pentanedione  (cytosol)

Ether lipid metabolism
1. Acetyl-CoA:1-alkyl-sn-glycero-3-phosphate 2-O-acetyltransferase, EC 2.3.1.51
   Acyl-CoA + 1-Alkyl-sn-glycero-3-phosphate -> CoA + 2-Acyl-1-alkyl-sn-glycero-3-phosphate  (cytosol)

Glycosphingolipid biosynthesis - ganglio series
1. D-Galactosyl-N-acetyl-D-galactosaminyl-(N-acetylneuraminyl)-D-, EC 3.2.1.23
   H2O + GM1 -> Galactose + GM2  (cytosol)
2. N-Acetyl-D-galactosaminyl-(N-acetylneuraminyl)-D-galactosyl-D-, EC 3.2.1.52
   H2O + GM2 -> N-Acetyl-D-chondrosamine + GM3  (cytosol)

Penicillin and cephalosporin biosynthesis
1. Penicillin hydrolase, EC 3.5.2.6
   H2O + Penam -> H+ + Penicilloic acid  (cytosol)

UREA CYCLE
1. rxn07456, EC 6.3.5.5
   2 ATP + NH3 + H2CO3 -> 2 ADP + Phosphate + H+ + Carbamoylphosphate  (cytosol)

vancomycin resistance I
1. D-Ala-D-Ala dipeptidase, EC 3.4.13.22, 3.4.17.14
   H2O + Ala-Ala <-> 2 D-Alanine  (cytosol)

Ascorbate and aldarate metabolism
1. rxn07489, EC 3.1.3.-
   H2O + L-Galactose 1-phosphate -> Phosphate + H+ + L-Galactose  (cytosol)

Styrene degradation
1. phenylacetonitrile aminohydrolase, EC 3.5.5.1
   NH3 + PACT -> 2 H2O + H+ + Benzyl cyanide  (cytosol)

Geraniol degradation
1. rxn07876, EC 1.2.1.-
   H2O + NAD + (R)-(+)-Citronellal -> NADH + 2 H+ + Citronellate  (cytosol)
2. rxn07885, EC 1.2.1.-
   H2O + NAD + (S)-(-)-Citronellal -> NADH + 2 H+ + Citronellate  (cytosol)

superpathway of cytosolic glycolysis (plants), pyruvate dehydrogenase and TCA cycle
1. 2-Oxogluterate dehydrogenase, EC 1.2.4.2, 1.8.1.4, 2.3.1.61
   NAD + CoA + 2-Oxoglutarate -> NADH + CO2 + Succinyl-CoA  (cytosol)

superpathway of fatty acid biosynthesis II (plant)
1. enoyl-[acyl-carrier-protein] reductase (NADH) (n-C16:0), EC 1.3.1.9
   NADH + H+ + (2E)-Hexadecenoyl-[acp] -> NAD + Palmitoyl-ACP  (cytosol)
2. fatty-acyl-ACP hydrolase, EC 3.1.2.14
   H2O + Palmitoyl-ACP -> H+ + Palmitate + ACP  (cytosol)

palmitate biosynthesis I (animals and fungi)
1. enoyl-[acyl-carrier-protein] reductase (NADPH) (n-C16:0), EC 1.3.1.10
   NADPH + H+ + (2E)-Hexadecenoyl-[acp] -> NADP + Palmitoyl-ACP  (cytosol)

superpathway of branched chain amino acid biosynthesis
1. ketol-acid reductoisomerase (2-Acetolactate), EC 1.1.1.86
   NADPH + H+ + 2-Aceto-2-hydroxybutanoate -> NADP + 2,3-Dihydroxy-3-methylvalerate  (cytosol)

superpathway of phospholipid biosynthesis I (bacteria)
1. stearoyl-glycerol-3-phosphate O-acyltransferase, EC 2.3.1.15
   Glycerol-3-phosphate + strcoa -> CoA + 1-octadecanoyl-sn-glycerol 3-phosphate  (cytosol)

fructoselysine and psicoselysine degradation
1. rxn11510, EC 2.7.1.-
   ATP + fructoselysine -> ADP + Fructoselysine 6-phosphate  (cytosol)

Flavone and flavonol biosynthesis
1. beta-D-glucuronoside glucuronosohydrolase, EC 3.2.1.31
   H2O + Luteolin 7-O-[beta-D-glucuronosyl-(1->2)-beta-D-glucuronide]-4'-O-beta-D- glucuronide -> Glucuronate + Luteolin 7-O-beta-D-diglucuronide  (cytosol)

1,5-anhydrofructose degradation
1. 1,5-anhydro-D-mannitol:NADP+ oxidoreductase, EC 1.1.1.292
   NADPH + H+ + 1,5-Anhydro-D-fructose -> NADP + 1,5-Anhydro-D-mannitol  (cytosol)

sulfide oxidation III (persulfide dioxygenase)
1. S-sulfanylglutathione:oxygen oxidoreductase, EC 1.13.11.18
   H2O + O2 + S-Sulfanylglutathione -> GSH + Sulfite  (cytosol)

Chloroalkane and chloroalkene degradation
1. trans-3-Chloro-2-propene-1-ol:NAD+ oxidoreductase, EC 1.1.1.1
   NAD + trans-3-Chloro-2-propene-1-ol <-> NADH + H+ + 3-Chloroallyl aldehyde  (cytosol)
2. cis-3-Chloro-2-propene-1-ol:NAD+ oxidoreductase, EC 1.1.1.1
   NAD + cis-3-Chloro-2-propene-1-ol <-> NADH + H+ + cis-3-Chloroallyl aldehyde  (cytosol)

ketogluconate metabolism
1. 2-dehydro-L-idonate:NADP+ 5-oxidoreductase, EC 1.1.1.274
   NADP + L-Sorbosonate <-> NADPH + H+ + 2,5-diketo-D-gluconate  (cytosol)

ATP biosynthesis
1. ATP synthase (four protons for one ATP) (periplasm), EC 3.6.3.14, 7.1.2.2
   ADP [cytosol] + Phosphate [cytosol] + 4 H+ [extracellularC] -> H2O [cytosol] + ATP [cytosol] + 3 H+ [cytosol]

L-leucine degradation I
1. 4-Methyl-2-oxopentanoate:NAD+ oxidoreductase, EC 1.2.1.25
   ADP + Phosphate + Isovaleryl-CoA -> ATP + CoA + Isovaleric acid  (cytosol)